AGORA 1.03 Bacillus cereus AH187 (F4810/72): Naphthalene degradation
Organism: Bacillus cereus AH187 (F4810/72)
5 reactions and 5 genes.

1. salicylate,NADH:oxygen oxidoreductase (HSNOOX)
   4-Hydroxymethylsalicylate + 2 proton + Nicotinamide adenine dinucleotide - reduced + O2 <-> 4-Hydroxymethylcatechol + carbon dioxide + Water + Nicotinamide adenine dinucleotide  (cytosol)
   Genes: 6666666.58844.peg.1201 or 6666666.58844.peg.2494

2. salicylate,NADH:oxygen oxidoreductase (MCREAOOX)
   2 proton + m-Cresotic acid + Nicotinamide adenine dinucleotide - reduced + O2 -> 4-Methylcatechol + carbon dioxide + Water + Nicotinamide adenine dinucleotide  (cytosol)
   Genes: 6666666.58844.peg.1201 or 6666666.58844.peg.2494

3. Spore photoproduct lyase (EC 4.1.99.-) (NP2MSUCCS)
   2-Methylnaphthalene + Fumarate -> Naphthyl-2-methyl-succinic acid  (cytosol)
   Genes: 6666666.58844.peg.4494

4. Acetyl-CoA:acetoacetyl-CoA transferase, alpha subunit (EC 2.8.3.8) (SNCOAT)
   Naphthyl-2-methyl-succinic acid + Succinyl-CoA <-> Naphthyl-2-methyl-succinyl-CoA + Succinate  (cytosol)
   Genes: 6666666.58844.peg.2585 and 6666666.58844.peg.2584

5. salicylate,NADH:oxygen oxidoreductase (SNOOX)
   3-Methylsalicylate + 2 proton + Nicotinamide adenine dinucleotide - reduced + O2 -> 3-Methylcatechol + carbon dioxide + Water + Nicotinamide adenine dinucleotide  (cytosol)
   Genes: 6666666.58844.peg.1201 or 6666666.58844.peg.2494